glucosinolate biosynthesis from tyrosine in Enterobacter hormaechei
Subsystem of Enterobacter-Hormaechei (paromita98/RECONSTRUCTION-OF-GENOME-SCALE-METABOLIC-MODEL), a genome-scale metabolic model of Enterobacter hormaechei. It holds 7 reactions and 3 genes.

1. L-Cysteine hydrogen-sulfide-lyase (deaminating; pyruvate-forming) (rxn00566_c0), EC 4.4.1.13, 4.4.1.6, 4.4.1.8
   H2O + L-Cysteine → H+ + Pyruvate + NH3 + H2S  (cytosol)
   Genes: NZ_CP035385_1_2000799_1999672 or NZ_CP035385_1_4710778_4709621

2. L-Cystine L-Cysteine-lyase (deaminating) (rxn01735_c0), EC 4.4.1.13, 4.4.1.6, 4.4.1.8
   H2O + L-Cystine ⇌ Pyruvate + NH3 + Thiocysteine  (cytosol)
   Genes: NZ_CP035385_1_2000799_1999672 or NZ_CP035385_1_4710778_4709621

3. Cystathionine L-homocysteine-lyase (deaminating) (rxn00950_c0), EC 4.4.1.13, 4.4.1.6, 4.4.1.8
   H2O + Cystathionine → Pyruvate + NH3 + Homocysteine  (cytosol)
   Genes: NZ_CP035385_1_2000799_1999672 or NZ_CP035385_1_4011897_4013081

4. Selenocystathionine L-homocysteine-lyase (deaminating) (rxn03379_c0), EC 4.4.1.13, 4.4.1.6, 4.4.1.8
   H2O + Selenocystathionine → Pyruvate + NH3 + Selenohomocysteine  (cytosol)
   Genes: NZ_CP035385_1_2000799_1999672 or NZ_CP035385_1_4011897_4013081

5. S-Alkyl-L-cysteine alkylthiol-lyase (deaminating) (rxn06282_c0), EC 4.4.1.13, 4.4.1.6, 4.4.1.8
   H2O + H+ + S-Alkyl-L-cysteine → Pyruvate + NH3 + Alkyl thiol  (cytosol)
   Genes: NZ_CP035385_1_2000799_1999672 or NZ_CP035385_1_4011897_4013081

6. RS-CH2-CH(NH3+)COO- thiol-lyase (deaminating) (rxn06404_c0), EC 4.4.1.13, 4.4.1.6, 4.4.1.8
   H2O + H+ + S-Aryl-L-cysteine → Pyruvate + NH3 + RSH  (cytosol)
   Genes: NZ_CP035385_1_2000799_1999672 or NZ_CP035385_1_4011897_4013081

7. L-cystathionine L-homocysteine-lyase (deaminating; pyruvate-forming) (rxn15166_c0), EC 4.4.1.13, 4.4.1.6, 4.4.1.8
   H2O + (2R)-2-azaniumyl-4-{[(2R)-2-azaniumyl-2-carboxylatoethyl]sulfanyl}butanoate → Pyruvate + NH3 + Homocysteine  (cytosol)
   Genes: NZ_CP035385_1_2000799_1999672 or NZ_CP035385_1_4011897_4013081